Reactions with no subsystem in Lactobacillus equicursoris DSM 19284 JCM 14600 CIP 110162
Subsystem of EMBL GEMs Lactobacillus equicursoris DSM 19284 JCM 14600 CIP 110162, a genome-scale metabolic model of Lactobacillus equicursoris DSM 19284 JCM 14600 CIP 110162. It holds 7 reactions and 6 genes.

1. Hydroxymethylglutaryl CoA synthase (ir) (HMGCOASi), EC 2.3.3.10
   Acetoacetyl-CoA + Acetyl-CoA + H2O → CoA + H+ + Hydroxymethylglutaryl CoA  (cytosol)
   Genes: WP_056945330.1

2. Hydroxymethylglutaryl CoA reductase (ir) (HMGCOARi), EC 1.1.1.34
   2 H+ + 2 NADPH + Hydroxymethylglutaryl CoA → CoA + 2 NADP+ + R Mevalonate  (cytosol)
   Genes: WP_056945329.1

3. IMP cyclohydrolase (ICH), EC 3.5.4.10
   5-Formamido-1-(5-phospho-D-ribosyl)imidazole-4-carboxamide → H2O + IMP  (cytosol)
   Genes: WP_008459713.1

4. Phosphoglycerate mutase (PGM_1), EC 5.4.2.12
   3-Phospho-D-glycerate ⇌ D-Glycerate 2-phosphate  (cytosol)
   Genes: WP_008461183.1

5. Cystathionine g lyase (CYSTGL_1)
   H2O + L Cystathionine → 2-Oxobutanoate + L-Cysteine + Ammonium  (cytosol)
   Genes: WP_008459702.1

6. O succinylhomoserine lyase  L cysteine (SHSL1_1)
   L-Cysteine + O-Succinyl-L-homoserine → H+ + Succinate + L Cystathionine  (cytosol)
   Genes: WP_008459701.1

7. Biomass reaction (Growth)
   0.000215957 10-Formyltetrahydrofolate + 0.497466 L-Alanine + 0.000215957 S-Adenosyl-L-methionine + 0.286451 L-Arginine + 0.233442 L-Asparagine + 0.233442 L-Aspartate + 52.4155 ATP + 0.00504062 Calcium + 0.00504062 Chloride + 0.000557809 CoA + 9.68419e-05 Co2+ + 0.129292 CTP + 0.000686609 Cu2+ + 0.0886878 L-Cysteine + 0.0253397 DATP + 0.0261638 DCTP + 0.0261638 DGTP + 0.0253397 DTTP + 0.000215957 FAD + 0.00650293 Fe2+ + 0.00756142 Fe3+ + 0.254849 L-Glutamine + 0.254849 L-Glutamate + 0.59329 Glycine + 0.208303 GTP + 47.0666 H2O + 0.0917461 L-Histidine + 0.281354 L-Isoleucine + 0.189029 Potassium + 0.436303 L-Leucine + 0.332324 L-Lysine + 0.148832 L-Methionine + 0.00840103 Magnesium + 0.000215957 5,10-Methylenetetrahydrofolate + 0.000669178 Mn2+ + 9.68419e-05 Menaquinol 8 + 0.00177318 NAD+ + 0.000432883 NADP+ + 0.179414 L-Phenylalanine + 0.214074 L-Proline + 0.000215957 Pyridoxal 5'-phosphate + 0.000215957 Riboflavin + 0.208977 L-Serine + 0.004201 Sulfate + 0.000215957 5,6,7,8-Tetrahydrofolate + 0.000215957 Thiamine diphosphate + 0.245675 L-Threonine + 0.0550478 L-Tryptophan + 0.133541 L-Tyrosine + 0.0968419 Undecaprenyl-diphospho-N-acetylmuramoyl-(N-acetylglucosamine)-L-ala-D-glu-meso-2,6-diaminopimeloyl-D-ala-D-ala + 0.139553 UTP + 0.409798 L-Valine + 0.000330231 Zinc → 52.2462 ADP + 52.2462 H+ + 52.242 Phosphate + 0.749462 Diphosphate  (cytosol)

Genes: WP_008459702.1, WP_056945329.1, WP_056945330.1, WP_008459713.1, WP_008461183.1, WP_008459701.1